Lactobacillus plantarum strain RI-189 (Tjmoutinho/Lactobacillus): Drug metabolism - cytochrome P450
Organism: Lactiplantibacillus plantarum
3 reactions and 5 genes.
The model file names no subsystems; reactions are grouped by the subsystem or pathway that their identifiers have in BiGG, VMH, KEGG or MetaCyc, so a group may be only a fragment of its pathway.

- NAD + 4-Hydroxy-5-phenyltetrahydro-1,3-oxazin-2-one ⇌ NADH + H+ + 5-Phenyl-1,3-oxazinane-2,4-dione in the cytosol. 4-hydroxy-5-phenyltetrahydro-1,3-oxazin-2-one:NAD+ oxidoreductase (EC 1.1.1.1), encoded by 1590_._362_._peg_._1684 or 1590_._362_._peg_._1874 or 1590_._362_._peg_._1984 or 1590_._362_._peg_._219 or 1590_._362_._peg_._2697.
- NADH + H+ + Aldophosphamide ⇌ NAD + Alcophosphamide in the cytosol. alcophosphamide:NAD+ oxidoreductase (EC 1.1.1.1), encoded by 1590_._362_._peg_._1684 or 1590_._362_._peg_._1874 or 1590_._362_._peg_._1984 or 1590_._362_._peg_._219 or 1590_._362_._peg_._2697.
- NAD + 2-Phenyl-1,3-propanediol monocarbamate ⇌ NADH + H+ + 3-Carbamoyl-2-phenylpropionaldehyde in the cytosol. 2-phenyl-1,3-propanediol monocarbamate:NAD+ oxidoreductase (EC 1.1.1.1), encoded by 1590_._362_._peg_._1684 or 1590_._362_._peg_._1874 or 1590_._362_._peg_._1984 or 1590_._362_._peg_._219 or 1590_._362_._peg_._2697.

Genes: 1590_._362_._peg_._1684, 1590_._362_._peg_._1874, 1590_._362_._peg_._1984, 1590_._362_._peg_._219, 1590_._362_._peg_._2697